A KEGG organism pathway
Organism: Limosilactobacillus pontis (Prokaryotes > Bacteria > Bacilli > Limosilactobacillus) (part 1 of 3)
Projected from a reference pathway through KEGG orthologs, so not all of it need apply to this organism.

[Reaction sequence 1]
1) beta-D-Glucose 6-phosphate <=> D-Glucono-1,5-lactone 6-phosphate. beta-D-Glucose 6-phosphate + NADP+ <=> D-Glucono-1,5-lactone 6-phosphate + NADPH + H+ (R02736, EC 1.1.1.363, 1.1.1.49). Catalysed by glucose-6-phosphate 1-dehydrogenase: LP475_07745. Alternatively: beta-D-Glucose 6-phosphate + NAD+ <=> D-Glucono-1,5-lactone 6-phosphate + NADH + H+ (R10907, EC 1.1.1.363). Catalysed by glucose-6-phosphate 1-dehydrogenase: LP475_07745.
2) D-Glucono-1,5-lactone 6-phosphate <=> 6-Phospho-D-gluconate. D-Glucono-1,5-lactone 6-phosphate + H2O <=> 6-Phospho-D-gluconate (R02035, EC 3.1.1.31). Catalysed by 6-phosphogluconolactonase: LP475_03075, LP475_08525.
3) 6-Phospho-D-gluconate <=> D-Ribulose 5-phosphate. 6-Phospho-D-gluconate + NADP+ <=> D-Ribulose 5-phosphate + CO2 + NADPH + H+ (R01528, EC 1.1.1.44). Catalysed by 6-phosphogluconate dehydrogenase: gnd (LP475_02745), gndA (LP475_07740). Alternatively: 6-Phospho-D-gluconate + NAD+ <=> D-Ribulose 5-phosphate + CO2 + NADH + H+ (R10221, EC 1.1.1.343). Catalysed by 6-phosphogluconate dehydrogenase: gnd, gndA.
4) D-Ribulose 5-phosphate <=> D-Xylulose 5-phosphate (R01529, EC 5.1.3.1). Catalysed by ribulose-phosphate 3-epimerase: LP475_05435.
5) From the product of step 3: D-Ribulose 5-phosphate <=> D-Ribose 5-phosphate. D-Ribose 5-phosphate <=> D-Ribulose 5-phosphate (R01056, EC 5.3.1.6). Catalysed by ribose 5-phosphate isomerase A: rpiA (LP475_01655).
6) D-Ribose 5-phosphate + D-Xylulose 5-phosphate <=> Sedoheptulose 7-phosphate + D-Glyceraldehyde 3-phosphate. Sedoheptulose 7-phosphate + D-Glyceraldehyde 3-phosphate <=> D-Ribose 5-phosphate + D-Xylulose 5-phosphate (R01641, EC 2.2.1.1). Catalysed by transketolase: tkt (LP475_07210).
7) Sedoheptulose 7-phosphate + D-Glyceraldehyde 3-phosphate <=> D-Erythrose 4-phosphate + D-Fructose 6-phosphate (R08575, EC 2.2.1.2). Catalysed by transaldolase: fsa (LP475_07220).
8) D-Erythrose 4-phosphate + D-Xylulose 5-phosphate <=> D-Fructose 6-phosphate + D-Glyceraldehyde 3-phosphate. D-Fructose 6-phosphate + D-Glyceraldehyde 3-phosphate <=> D-Erythrose 4-phosphate + D-Xylulose 5-phosphate (R01067, EC 2.2.1.1). Catalysed by transketolase: tkt.
9) D-Fructose 6-phosphate <=> alpha-D-Glucose 6-phosphate. alpha-D-Glucose 6-phosphate <=> D-Fructose 6-phosphate (R13199, EC 5.3.1.9). Catalysed by glucose-6-phosphate isomerase: LP475_02340, LP475_07570.
10) alpha-D-Glucose 6-phosphate <=> beta-D-Glucose 6-phosphate (R02739, EC 5.3.1.9). Catalysed by glucose-6-phosphate isomerase: LP475_02340, LP475_07570.

[Reaction sequence 2]
1) 5-Phospho-alpha-D-ribose 1-diphosphate + L-Glutamine <=> 5-Phosphoribosylamine. 5-Phosphoribosylamine + Diphosphate + L-Glutamate <=> L-Glutamine + 5-Phospho-alpha-D-ribose 1-diphosphate + H2O (R01072, EC 2.4.2.14). Catalysed by amidophosphoribosyltransferase: LP475_00640.
2) 5-Phosphoribosylamine <=> 5'-Phosphoribosylglycinamide. ATP + 5-Phosphoribosylamine + Glycine <=> ADP + Orthophosphate + 5'-Phosphoribosylglycinamide (R04144, EC 6.3.4.13). Catalysed by phosphoribosylamine---glycine ligase: purD (LP475_00660).
3) 5'-Phosphoribosylglycinamide <=> 5'-Phosphoribosyl-N-formylglycinamide. 10-Formyltetrahydrofolate + 5'-Phosphoribosylglycinamide <=> Tetrahydrofolate + 5'-Phosphoribosyl-N-formylglycinamide (R04325, EC 2.1.2.2). Catalysed by phosphoribosylglycinamide formyltransferase 1: purN (LP475_00650).
4) 5'-Phosphoribosyl-N-formylglycinamide <=> 2-(Formamido)-N1-(5'-phosphoribosyl)acetamidine. ATP + 5'-Phosphoribosyl-N-formylglycinamide + L-Glutamine + H2O <=> ADP + Orthophosphate + 2-(Formamido)-N1-(5'-phosphoribosyl)acetamidine + L-Glutamate (R04463, EC 6.3.5.3). Catalysed by phosphoribosylformylglycinamidine synthase subunit PurS: purS (LP475_00625); phosphoribosylformylglycinamidine synthase subunit PurQ / glutaminase: purQ (LP475_00630); phosphoribosylformylglycinamidine synthase subunit PurL: purL (LP475_00635).
5) 2-(Formamido)-N1-(5'-phosphoribosyl)acetamidine <=> Aminoimidazole ribotide. ATP + 2-(Formamido)-N1-(5'-phosphoribosyl)acetamidine <=> ADP + Orthophosphate + Aminoimidazole ribotide (R04208, EC 6.3.3.1). Catalysed by phosphoribosylformylglycinamidine cyclo-ligase: LP475_00645.
6) Aminoimidazole ribotide <=> 5-Carboxyamino-1-(5-phospho-D-ribosyl)imidazole. ATP + Aminoimidazole ribotide + HCO3- <=> ADP + Orthophosphate + 5-Carboxyamino-1-(5-phospho-D-ribosyl)imidazole (R07404, EC 6.3.4.18). Catalysed by 5-(carboxyamino)imidazole ribonucleotide synthase: purK (LP475_00595), LP475_06540.
7) 5-Carboxyamino-1-(5-phospho-D-ribosyl)imidazole <=> 1-(5-Phospho-D-ribosyl)-5-amino-4-imidazolecarboxylate (R07405, EC 5.4.99.18). Catalysed by 5-(carboxyamino)imidazole ribonucleotide mutase: purE (LP475_00590).
8) 1-(5-Phospho-D-ribosyl)-5-amino-4-imidazolecarboxylate <=> 1-(5'-Phosphoribosyl)-5-amino-4-(N-succinocarboxamide)-imidazole. ATP + 1-(5-Phospho-D-ribosyl)-5-amino-4-imidazolecarboxylate + L-Aspartate <=> ADP + Orthophosphate + 1-(5'-Phosphoribosyl)-5-amino-4-(N-succinocarboxamide)-imidazole (R04591, EC 6.3.2.6). Catalysed by phosphoribosylaminoimidazole-succinocarboxamide synthase: LP475_00620.
9) 1-(5'-Phosphoribosyl)-5-amino-4-(N-succinocarboxamide)-imidazole <=> 1-(5'-Phosphoribosyl)-5-amino-4-imidazolecarboxamide. 1-(5'-Phosphoribosyl)-5-amino-4-(N-succinocarboxamide)-imidazole <=> Fumarate + 1-(5'-Phosphoribosyl)-5-amino-4-imidazolecarboxamide (R04559, EC 4.3.2.2). Catalysed by adenylosuccinate lyase: purB (LP475_00600).
10) 1-(5'-Phosphoribosyl)-5-amino-4-imidazolecarboxamide <=> 1-(5'-Phosphoribosyl)-5-formamido-4-imidazolecarboxamide. 10-Formyltetrahydrofolate + 1-(5'-Phosphoribosyl)-5-amino-4-imidazolecarboxamide <=> Tetrahydrofolate + 1-(5'-Phosphoribosyl)-5-formamido-4-imidazolecarboxamide (R04560, EC 2.1.2.3). Catalysed by phosphoribosylaminoimidazolecarboxamide formyltransferase / IMP cyclohydrolase: purH (LP475_00655).
11) 1-(5'-Phosphoribosyl)-5-formamido-4-imidazolecarboxamide <=> IMP. IMP + H2O <=> 1-(5'-Phosphoribosyl)-5-formamido-4-imidazolecarboxamide (R01127, EC 3.5.4.10). Catalysed by phosphoribosylaminoimidazolecarboxamide formyltransferase / IMP cyclohydrolase: purH.

[Reaction sequence 3]
1) L-Aspartate <=> 4-Phospho-L-aspartate. ATP + L-Aspartate <=> ADP + 4-Phospho-L-aspartate (R00480, EC 2.7.2.4). Catalysed by aspartate kinase: LP475_03240.
2) 4-Phospho-L-aspartate <=> L-Aspartate 4-semialdehyde. L-Aspartate 4-semialdehyde + Orthophosphate + NADP+ <=> 4-Phospho-L-aspartate + NADPH + H+ (R02291, EC 1.2.1.11). Catalysed by aspartate-semialdehyde dehydrogenase: LP475_03270.
3) L-Aspartate 4-semialdehyde <=> (2S,4S)-4-Hydroxy-2,3,4,5-tetrahydrodipicolinate. L-Aspartate 4-semialdehyde + Pyruvate <=> (2S,4S)-4-Hydroxy-2,3,4,5-tetrahydrodipicolinate + H2O (R10147, EC 4.3.3.7). Catalysed by 4-hydroxy-tetrahydrodipicolinate synthase: dapA (LP475_03260).
4) (2S,4S)-4-Hydroxy-2,3,4,5-tetrahydrodipicolinate <=> 2,3,4,5-Tetrahydrodipicolinate. 2,3,4,5-Tetrahydrodipicolinate + NAD+ + H2O <=> (2S,4S)-4-Hydroxy-2,3,4,5-tetrahydrodipicolinate + NADH + H+ (R04198, EC 1.17.1.8). Catalysed by 4-hydroxy-tetrahydrodipicolinate reductase: LP475_03265. Alternatively: 2,3,4,5-Tetrahydrodipicolinate + NADP+ + H2O <=> (2S,4S)-4-Hydroxy-2,3,4,5-tetrahydrodipicolinate + NADPH + H+ (R04199, EC 1.17.1.8). Catalysed by 4-hydroxy-tetrahydrodipicolinate reductase: LP475_03265.
5) 2,3,4,5-Tetrahydrodipicolinate <=> N-Acetyl-L-2-amino-6-oxopimelate. 2,3,4,5-Tetrahydrodipicolinate + Acetyl-CoA + H2O <=> N-Acetyl-L-2-amino-6-oxopimelate + CoA (R04364, EC 2.3.1.89). Catalysed by tetrahydrodipicolinate N-acetyltransferase: dapD (LP475_03250).
6) N-Acetyl-L-2-amino-6-oxopimelate <=> N6-Acetyl-LL-2,6-diaminoheptanedioate. N6-Acetyl-LL-2,6-diaminoheptanedioate + 2-Oxoglutarate <=> N-Acetyl-L-2-amino-6-oxopimelate + L-Glutamate (R04467, EC 2.6.1.-). Catalysed by aminotransferase: LP475_00200, LP475_03765.
7) N6-Acetyl-LL-2,6-diaminoheptanedioate <=> LL-2,6-Diaminoheptanedioate. N6-Acetyl-LL-2,6-diaminoheptanedioate + H2O <=> Acetate + LL-2,6-Diaminoheptanedioate (R02733, EC 3.5.1.47). Catalysed by N-acetyldiaminopimelate deacetylase: LP475_03255.
8) LL-2,6-Diaminoheptanedioate <=> meso-2,6-Diaminoheptanedioate (R02735, EC 5.1.1.7). Catalysed by diaminopimelate epimerase: LP475_03235.
9) meso-2,6-Diaminoheptanedioate <=> L-Lysine. meso-2,6-Diaminoheptanedioate <=> L-Lysine + CO2 (R00451, EC 4.1.1.20). Catalysed by diaminopimelate decarboxylase: lysA (LP475_03245).

[Reaction sequence 4]
1) D-Fructose 6-phosphate <=> D-Glucosamine 6-phosphate. L-Glutamine + D-Fructose 6-phosphate <=> L-Glutamate + D-Glucosamine 6-phosphate (R00768, EC 2.6.1.16). Catalysed by glutamine---fructose-6-phosphate transaminase (isomerizing): glmS (LP475_02250).
2) D-Glucosamine 6-phosphate <=> alpha-D-Glucosamine 1-phosphate. alpha-D-Glucosamine 1-phosphate <=> D-Glucosamine 6-phosphate (R02060, EC 5.4.2.10). Catalysed by phosphoglucosamine mutase: LP475_02245.
3) alpha-D-Glucosamine 1-phosphate <=> N-Acetyl-alpha-D-glucosamine 1-phosphate. Acetyl-CoA + alpha-D-Glucosamine 1-phosphate <=> CoA + N-Acetyl-alpha-D-glucosamine 1-phosphate (R05332, EC 2.3.1.157). Catalysed by bifunctional UDP-N-acetylglucosamine pyrophosphorylase / glucosamine-1-phosphate N-acetyltransferase: glmU (LP475_01250).
4) N-Acetyl-alpha-D-glucosamine 1-phosphate <=> UDP-N-acetyl-alpha-D-glucosamine. UTP + N-Acetyl-alpha-D-glucosamine 1-phosphate <=> Diphosphate + UDP-N-acetyl-alpha-D-glucosamine (R00416, EC 2.7.7.23). Catalysed by bifunctional UDP-N-acetylglucosamine pyrophosphorylase / glucosamine-1-phosphate N-acetyltransferase: glmU.
5) UDP-N-acetyl-alpha-D-glucosamine <=> UDP-N-acetyl-3-(1-carboxyvinyl)-D-glucosamine. Phosphoenolpyruvate + UDP-N-acetyl-alpha-D-glucosamine <=> UDP-N-acetyl-3-(1-carboxyvinyl)-D-glucosamine + Orthophosphate (R00660, EC 2.5.1.7). Catalysed by UDP-N-acetylglucosamine 1-carboxyvinyltransferase: LP475_01300, murA (LP475_02535).
6) UDP-N-acetyl-3-(1-carboxyvinyl)-D-glucosamine <=> UDP-N-acetylmuramate. UDP-N-acetylmuramate + NAD+ <=> UDP-N-acetyl-3-(1-carboxyvinyl)-D-glucosamine + NADH + H+ (R03191, EC 1.3.1.98). Catalysed by UDP-N-acetylmuramate dehydrogenase: murB (LP475_02220). Alternatively: UDP-N-acetylmuramate + NADP+ <=> UDP-N-acetyl-3-(1-carboxyvinyl)-D-glucosamine + NADPH + H+ (R03192, EC 1.3.1.98). Catalysed by UDP-N-acetylmuramate dehydrogenase: murB.

[Reaction sequence 5]
1) Glycerone phosphate <=> D-Glyceraldehyde 3-phosphate. D-Glyceraldehyde 3-phosphate <=> Glycerone phosphate (R01015, EC 5.3.1.1). Catalysed by triosephosphate isomerase (TIM): LP475_02140, LP475_04545, LP475_07215.
2) D-Glyceraldehyde 3-phosphate <=> 3-Phospho-D-glyceroyl phosphate. D-Glyceraldehyde 3-phosphate + Orthophosphate + NAD+ <=> 3-Phospho-D-glyceroyl phosphate + NADH + H+ (R01061, EC 1.2.1.12). Catalysed by glyceraldehyde 3-phosphate dehydrogenase (phosphorylating): gap (LP475_02130).
3) 3-Phospho-D-glyceroyl phosphate <=> 3-Phospho-D-glycerate. ATP + 3-Phospho-D-glycerate <=> ADP + 3-Phospho-D-glyceroyl phosphate (R01512, EC 2.7.2.3). Catalysed by phosphoglycerate kinase: pgk (LP475_02135).
4) 3-Phospho-D-glycerate <=> 2-Phospho-D-glycerate. 2-Phospho-D-glycerate <=> 3-Phospho-D-glycerate (R01518, EC 5.4.2.11). Catalysed by 2,3-bisphosphoglycerate-dependent phosphoglycerate mutase: LP475_00670, LP475_01640.
5) 2-Phospho-D-glycerate <=> Phosphoenolpyruvate. 2-Phospho-D-glycerate <=> Phosphoenolpyruvate + H2O (R00658, EC 4.2.1.11). Catalysed by enolase 1/2/3: LP475_02145.
6) Phosphoenolpyruvate <=> Pyruvate. ATP + Pyruvate <=> ADP + Phosphoenolpyruvate (R00200, EC 2.7.1.40). Catalysed by pyruvate kinase: pyk (LP475_03795).

[Reaction sequence 6]
1) IMP <=> Xanthosine 5'-phosphate. IMP + NAD+ + H2O <=> Xanthosine 5'-phosphate + NADH + H+ (R01130, EC 1.1.1.205). Catalysed by IMP dehydrogenase: LP475_00505.
2) Xanthosine 5'-phosphate <=> GMP. ATP + Xanthosine 5'-phosphate + Ammonia <=> AMP + Diphosphate + GMP (R01230, EC 6.3.5.2). Catalysed by GMP synthase (glutamine-hydrolysing): guaA (LP475_07205). Alternatively: ATP + Xanthosine 5'-phosphate + L-Glutamine + H2O <=> AMP + Diphosphate + GMP + L-Glutamate (R01231, EC 6.3.5.2). Catalysed by GMP synthase (glutamine-hydrolysing): guaA.
3) GMP <=> GDP. ATP + GMP <=> ADP + GDP (R00332, EC 2.7.4.8). Catalysed by guanylate kinase: LP475_05480, LP475_07330.
4) GDP <=> GTP. ATP + GDP <=> ADP + GTP (R00330, EC 2.7.4.6). Catalysed by nucleoside-diphosphate kinase: LP475_01110.

[Reaction sequence 7]
1) UMP <=> UDP. ATP + UMP <=> ADP + UDP (R00158, EC 2.7.4.22). Catalysed by uridylate kinase: LP475_03525.
2) UDP <=> UTP. ATP + UDP <=> ADP + UTP (R00156, EC 2.7.4.6). Catalysed by nucleoside-diphosphate kinase: LP475_01110.
3) UTP <=> CTP. ATP + UTP + Ammonia <=> ADP + Orthophosphate + CTP (R00571, EC 6.3.4.2). Catalysed by CTP synthase: LP475_01295. Alternatively: ATP + UTP + L-Glutamine + H2O <=> ADP + Orthophosphate + CTP + L-Glutamate (R00573, EC 6.3.4.2). Catalysed by CTP synthase: LP475_01295.
4) CTP <=> CDP. ATP + CDP <=> ADP + CTP (R00570, EC 2.7.4.6). Catalysed by nucleoside-diphosphate kinase: LP475_01110.

[Reaction sequence 8]
1) Pantothenate <=> D-4'-Phosphopantothenate. ATP + Pantothenate <=> ADP + D-4'-Phosphopantothenate (R03018, EC 2.7.1.33). Catalysed by type I pantothenate kinase: LP475_07230.
2) D-4'-Phosphopantothenate <=> (R)-4'-Phosphopantothenoyl-L-cysteine. CTP + D-4'-Phosphopantothenate + L-Cysteine <=> CMP + Diphosphate + (R)-4'-Phosphopantothenoyl-L-cysteine (R04231, EC 6.3.2.5). Catalysed by phosphopantothenoylcysteine decarboxylase / phosphopantothenate---cysteine ligase: coaBC (LP475_05470).
3) (R)-4'-Phosphopantothenoyl-L-cysteine <=> Pantetheine 4'-phosphate. (R)-4'-Phosphopantothenoyl-L-cysteine <=> Pantetheine 4'-phosphate + CO2 (R03269, EC 4.1.1.36). Catalysed by phosphopantothenoylcysteine decarboxylase / phosphopantothenate---cysteine ligase: coaBC.
4) Pantetheine 4'-phosphate <=> Dephospho-CoA. ATP + Pantetheine 4'-phosphate <=> Diphosphate + Dephospho-CoA (R03035, EC 2.7.7.3). Catalysed by pantetheine-phosphate adenylyltransferase: coaD (LP475_03355).
5) Dephospho-CoA <=> CoA. ATP + Dephospho-CoA <=> ADP + CoA (R00130, EC 2.7.1.24). Catalysed by dephospho-CoA kinase: LP475_05825.

[Reaction sequence 9]
1) IMP <=> N6-(1,2-Dicarboxyethyl)-AMP. GTP + IMP + L-Aspartate <=> GDP + Orthophosphate + N6-(1,2-Dicarboxyethyl)-AMP (R01135, EC 6.3.4.4). Catalysed by adenylosuccinate synthase: LP475_00290.
2) N6-(1,2-Dicarboxyethyl)-AMP <=> AMP. N6-(1,2-Dicarboxyethyl)-AMP <=> Fumarate + AMP (R01083, EC 4.3.2.2). Catalysed by adenylosuccinate lyase: purB.
3) AMP <=> ADP. ATP + AMP <=> 2 ADP (R00127, EC 2.7.4.3). Catalysed by adenylate kinase: LP475_06620.
4) ADP <=> ATP. ATP + NDP <=> ADP + Nucleoside triphosphate (R00331, EC 2.7.4.6). Catalysed by nucleoside-diphosphate kinase: LP475_01110.

[Reaction sequence 10]
1) D-Galactose <=> alpha-D-Galactose (R10619, EC 5.1.3.3). Catalysed by aldose 1-epimerase: LP475_07060, LP475_07295.
2) alpha-D-Galactose <=> alpha-D-Galactose 1-phosphate. ATP + alpha-D-Galactose <=> ADP + alpha-D-Galactose 1-phosphate (R01092, EC 2.7.1.6). Catalysed by galactokinase: LP475_07695.
3) alpha-D-Galactose 1-phosphate + UDP-glucose <=> UDP-alpha-D-galactose + D-Glucose 1-phosphate. UDP-glucose + alpha-D-Galactose 1-phosphate <=> D-Glucose 1-phosphate + UDP-alpha-D-galactose (R00955, EC 2.7.7.12). Catalysed by UDPglucose--hexose-1-phosphate uridylyltransferase: LP475_07700.
4) UDP-alpha-D-galactose <=> UDP-glucose. UDP-glucose <=> UDP-alpha-D-galactose (R00291, EC 5.1.3.2). Catalysed by UDP-glucose 4-epimerase: galE (LP475_01905), LP475_05165.

[Reaction sequence 11]
1) Dimethylallyl diphosphate + Isopentenyl diphosphate <=> Geranyl diphosphate. Dimethylallyl diphosphate + Isopentenyl diphosphate <=> Diphosphate + Geranyl diphosphate (R01658, EC 2.5.1.1). Catalysed by geranylgeranyl diphosphate synthase, type II: LP475_05505.
2) Geranyl diphosphate + Isopentenyl diphosphate <=> trans,trans-Farnesyl diphosphate. Geranyl diphosphate + Isopentenyl diphosphate <=> Diphosphate + trans,trans-Farnesyl diphosphate (R02003, EC 2.5.1.10). Catalysed by geranylgeranyl diphosphate synthase, type II: LP475_05505.
3) trans,trans-Farnesyl diphosphate + Isopentenyl diphosphate <=> Geranylgeranyl diphosphate. trans,trans-Farnesyl diphosphate + Isopentenyl diphosphate <=> Diphosphate + Geranylgeranyl diphosphate (R02061, EC 2.5.1.29). Catalysed by geranylgeranyl diphosphate synthase, type II: LP475_05505.

[Reaction sequence 12]
1) L-Glutamate <=> L-Glutamyl 5-phosphate. ATP + L-Glutamate <=> ADP + L-Glutamyl 5-phosphate (R00239, EC 2.7.2.11). Catalysed by glutamate 5-kinase: proB (LP475_01955).
2) L-Glutamyl 5-phosphate <=> L-Glutamate 5-semialdehyde. L-Glutamate 5-semialdehyde + Orthophosphate + NADP+ <=> L-Glutamyl 5-phosphate + NADPH + H+ (R03313, EC 1.2.1.41). Catalysed by glutamate-5-semialdehyde dehydrogenase: LP475_01950.
3) L-Glutamate 5-semialdehyde <=> (S)-1-Pyrroline-5-carboxylate. L-Glutamate 5-semialdehyde <=> (S)-1-Pyrroline-5-carboxylate + H2O (R03314). Non-enzymatic.
4) (S)-1-Pyrroline-5-carboxylate <=> L-Proline. L-Proline + NADP+ <=> (S)-1-Pyrroline-5-carboxylate + NADPH + H+ (R01251, EC 1.5.1.2). Catalysed by pyrroline-5-carboxylate reductase: proC (LP475_01945).

[Reaction sequence 13]
1) alpha-D-Glucose <=> alpha-D-Glucose 6-phosphate. ATP + alpha-D-Glucose <=> ADP + alpha-D-Glucose 6-phosphate (R01786, EC 2.7.1.2). Catalysed by glucokinase: LP475_05630.
2) alpha-D-Glucose 6-phosphate <=> D-Glucose 1-phosphate. D-Glucose 1-phosphate <=> alpha-D-Glucose 6-phosphate (R00959, EC 5.4.2.2). Catalysed by phosphoglucomutase: LP475_02065.
3) D-Glucose 1-phosphate <=> UDP-glucose. UTP + D-Glucose 1-phosphate <=> Diphosphate + UDP-glucose (R00289, EC 2.7.7.9). Catalysed by UTP--glucose-1-phosphate uridylyltransferase: galU (LP475_02050).

[Reaction sequence 14]
1) L-Serine <=> O-Acetyl-L-serine. L-Serine + Acetyl-CoA <=> O-Acetyl-L-serine + CoA (R00586, EC 2.3.1.30). Catalysed by serine O-acetyltransferase: LP475_07625.
2) O-Acetyl-L-serine + Hydrogen sulfide <=> L-Cysteine. O-Acetyl-L-serine + Hydrogen sulfide <=> L-Cysteine + Acetate (R00897, EC 2.5.1.47). Catalysed by cysteine synthase: cysK (LP475_07620).

[Reaction sequence 15]
1) Acetyl-CoA <=> Acetyl phosphate. Acetyl-CoA + Orthophosphate <=> CoA + Acetyl phosphate (R00230, EC 2.3.1.8). Catalysed by phosphate acetyltransferase: pta (LP475_02195).
2) Acetyl phosphate <=> Acetate. ATP + Acetate <=> ADP + Acetyl phosphate (R00315, EC 2.7.2.1). Catalysed by acetate kinase: LP475_02890.

[Reaction sequence 16]
1) ADP <=> dADP. dADP + Thioredoxin disulfide + H2O <=> Thioredoxin + ADP (R02017, EC 1.17.4.1). Catalysed by ribonucleoside-diphosphate reductase alpha chain: nrdE (LP475_01795).
2) dADP <=> dATP. ATP + dADP <=> ADP + dATP (R01137, EC 2.7.4.6). Catalysed by nucleoside-diphosphate kinase: LP475_01110.
3) New starting compound: GDP <=> dGDP. dGDP + Thioredoxin disulfide + H2O <=> GDP + Thioredoxin (R02019, EC 1.17.4.1). Catalysed by ribonucleoside-diphosphate reductase alpha chain: nrdE.
4) dGDP <=> dGTP. ATP + dGDP <=> ADP + dGTP (R01857, EC 2.7.4.6). Catalysed by nucleoside-diphosphate kinase: LP475_01110.
5) New starting compound: CDP <=> dCDP. dCDP + Thioredoxin disulfide + H2O <=> Thioredoxin + CDP (R02024, EC 1.17.4.1). Catalysed by ribonucleoside-diphosphate reductase alpha chain: nrdE.
6) dCDP <=> dCTP. ATP + dCDP <=> ADP + dCTP (R02326, EC 2.7.4.6). Catalysed by nucleoside-diphosphate kinase: LP475_01110.
7) New starting compound: UDP <=> dUDP. dUDP + Thioredoxin disulfide + H2O <=> Thioredoxin + UDP (R02018, EC 1.17.4.1). Catalysed by ribonucleoside-diphosphate reductase alpha chain: nrdE.
8) dUDP <=> dUTP. ATP + dUDP <=> ADP + dUTP (R02331, EC 2.7.4.6). Catalysed by nucleoside-diphosphate kinase: LP475_01110.

[Reaction sequence 17]
1) L-Glutamine <=> Carbamoyl phosphate. 2 ATP + L-Glutamine + HCO3- + H2O <=> 2 ADP + Orthophosphate + L-Glutamate + Carbamoyl phosphate (R00575, EC 6.3.5.5). Catalysed by carbamoyl-phosphate synthase large subunit: LP475_04770; carbamoyl-phosphate synthase small subunit: LP475_04775.
2) Carbamoyl phosphate <=> N-Carbamoyl-L-aspartate. Carbamoyl phosphate + L-Aspartate <=> Orthophosphate + N-Carbamoyl-L-aspartate (R01397, EC 2.1.3.2). Catalysed by aspartate carbamoyltransferase catalytic subunit: LP475_00540.
3) N-Carbamoyl-L-aspartate <=> (S)-Dihydroorotate. (S)-Dihydroorotate + H2O <=> N-Carbamoyl-L-aspartate (R01993, EC 3.5.2.3). Catalysed by dihydroorotase: LP475_00545.
4) (S)-Dihydroorotate <=> Orotate. (S)-Dihydroorotate + NAD+ <=> Orotate + H+ + NADH (R01869, EC 1.3.1.14). Catalysed by dihydroorotate dehydrogenase (NAD+) catalytic subunit: LP475_00550.
5) Orotate + 5-Phospho-alpha-D-ribose 1-diphosphate <=> Orotidine 5'-phosphate. Orotidine 5'-phosphate + Diphosphate <=> Orotate + 5-Phospho-alpha-D-ribose 1-diphosphate (R01870, EC 2.4.2.10). Catalysed by orotate phosphoribosyltransferase: LP475_00560.
6) Orotidine 5'-phosphate <=> UMP. Orotidine 5'-phosphate <=> UMP + CO2 (R00965, EC 4.1.1.23). Catalysed by orotidine-5'-phosphate decarboxylase: pyrF (LP475_00555).

[Reaction sequence 18 (genes listed for only part of it)]
1) Acetyl-CoA <=> Acetoacetyl-CoA. 2 Acetyl-CoA <=> CoA + Acetoacetyl-CoA (R00238, EC 2.3.1.9). Catalysed by acetyl-CoA C-acetyltransferase: LP475_00240.
2) Acetoacetyl-CoA + Acetyl-CoA <=> (S)-3-Hydroxy-3-methylglutaryl-CoA. (S)-3-Hydroxy-3-methylglutaryl-CoA + CoA <=> Acetyl-CoA + H2O + Acetoacetyl-CoA (R01978, EC 2.3.3.10). Catalysed by hydroxymethylglutaryl-CoA synthase: LP475_03480.
3) (S)-3-Hydroxy-3-methylglutaryl-CoA <=> (R)-Mevalonate. Reaction R02082. No gene is listed for this step.
4) (R)-Mevalonate <=> (R)-5-Phosphomevalonate. ATP + (R)-Mevalonate <=> ADP + (R)-5-Phosphomevalonate (R02245, EC 2.7.1.36). Catalysed by mevalonate kinase: mvk (LP475_04880).
5) (R)-5-Phosphomevalonate <=> (R)-5-Diphosphomevalonate. ATP + (R)-5-Phosphomevalonate <=> ADP + (R)-5-Diphosphomevalonate (R03245, EC 2.7.4.2). Catalysed by phosphomevalonate kinase: LP475_04890.
6) (R)-5-Diphosphomevalonate <=> Isopentenyl diphosphate. ATP + (R)-5-Diphosphomevalonate <=> ADP + Orthophosphate + Isopentenyl diphosphate + CO2 (R01121, EC 4.1.1.33). Catalysed by diphosphomevalonate decarboxylase: mvaD (LP475_04885).
7) Isopentenyl diphosphate <=> Dimethylallyl diphosphate (R01123, EC 5.3.3.2). Catalysed by isopentenyl-diphosphate Delta-isomerase: LP475_04895.

[Reaction sequence 19]
1) UDP <=> dUDP. Reaction R02018 (nrdE), as in step 7 of reaction sequence 16.
2) dUDP <=> dUTP. Reaction R02331 (LP475_01110), as in step 8 of reaction sequence 16.
3) dUTP <=> dUMP. dUTP + H2O <=> dUMP + Diphosphate (R02100, EC 3.6.1.23). Catalysed by dUTP diphosphatase: LP475_01665.
4) dUMP <=> dTMP. dUMP + 5,10-Methylenetetrahydrofolate <=> Dihydrofolate + dTMP (R02101, EC 2.1.1.45). Catalysed by thymidylate synthase: LP475_03890.
5) dTMP <=> dTDP. ATP + dTMP <=> ADP + dTDP (R02094, EC 2.7.4.9). Catalysed by dTMP kinase: LP475_01835.
6) dTDP <=> dTTP. ATP + dTDP <=> ADP + dTTP (R02093, EC 2.7.4.6). Catalysed by nucleoside-diphosphate kinase: LP475_01110.

[Reaction sequence 20 (genes listed for only part of it)]
1) Tetrahydrofolate <=> 5,10-Methylenetetrahydrofolate. Reaction R00945. No gene is listed for this step.
2) 5,10-Methylenetetrahydrofolate <=> 5,10-Methenyltetrahydrofolate. 5,10-Methylenetetrahydrofolate + NADP+ <=> 5,10-Methenyltetrahydrofolate + NADPH (R01220, EC 1.5.1.5). Catalysed by methylenetetrahydrofolate dehydrogenase (NADP+) / methenyltetrahydrofolate cyclohydrolase: LP475_05520.
3) 5,10-Methenyltetrahydrofolate <=> 10-Formyltetrahydrofolate. 5,10-Methenyltetrahydrofolate + H2O <=> 10-Formyltetrahydrofolate + H+ (R01655, EC 3.5.4.9). Catalysed by methylenetetrahydrofolate dehydrogenase (NADP+) / methenyltetrahydrofolate cyclohydrolase: LP475_05520.
4) 10-Formyltetrahydrofolate <=> Tetrahydrofolate. Tetrahydrofolate + Formate + ATP <=> ADP + Orthophosphate + 10-Formyltetrahydrofolate (R00943, EC 6.3.4.3). Catalysed by formate--tetrahydrofolate ligase: LP475_00585.

[Reaction sequence 21 (genes listed for only part of it)]
1) L-Methionine <=> S-Adenosyl-L-methionine. Orthophosphate + Diphosphate + S-Adenosyl-L-methionine <=> ATP + L-Methionine + H2O (R00177, EC 2.5.1.6). Catalysed by S-adenosylmethionine synthetase: LP475_05945.
2) S-Adenosyl-L-methionine <=> S-Adenosyl-L-homocysteine. Reaction R10404. No gene is listed for this step.
3) S-Adenosyl-L-homocysteine <=> S-Ribosyl-L-homocysteine. S-Adenosyl-L-homocysteine + H2O <=> S-Ribosyl-L-homocysteine + Adenine (R00194, EC 3.2.2.9). Catalysed by adenosylhomocysteine nucleosidase: LP475_03195.
4) S-Ribosyl-L-homocysteine <=> L-Homocysteine. S-Ribosyl-L-homocysteine <=> (S)-4,5-Dihydroxypentane-2,3-dione + L-Homocysteine (R01291, EC 4.4.1.21). Catalysed by S-ribosylhomocysteine lyase: LP475_04005.
5) L-Homocysteine <=> L-Cystathionine. Reaction R10305. No gene is listed for this step.
6) L-Cystathionine <=> L-Cysteine. Reaction R01001. No gene is listed for this step.

[Reaction sequence 22 (genes listed for only part of it)]
1) 5-(2-Hydroxyethyl)-4-methylthiazole <=> 4-Methyl-5-(2-phosphooxyethyl)thiazole. ATP + 5-(2-Hydroxyethyl)-4-methylthiazole <=> ADP + 4-Methyl-5-(2-phosphooxyethyl)thiazole (R04448, EC 2.7.1.50). Catalysed by hydroxyethylthiazole kinase: LP475_04100.
2) New starting compound: 4-Amino-5-hydroxymethyl-2-methylpyrimidine <=> 4-Amino-2-methyl-5-(phosphooxymethyl)pyrimidine. ATP + 4-Amino-5-hydroxymethyl-2-methylpyrimidine <=> ADP + 4-Amino-2-methyl-5-(phosphooxymethyl)pyrimidine (R03471, EC 2.7.1.49). Catalysed by hydroxymethylpyrimidine/phosphomethylpyrimidine kinase: thiD (LP475_05920).
3) 4-Amino-2-methyl-5-(phosphooxymethyl)pyrimidine <=> 4-Amino-5-hydroxymethyl-2-methylpyrimidine diphosphate. ATP + 4-Amino-2-methyl-5-(phosphooxymethyl)pyrimidine <=> ADP + 4-Amino-5-hydroxymethyl-2-methylpyrimidine diphosphate (R04509, EC 2.7.4.7). Catalysed by hydroxymethylpyrimidine/phosphomethylpyrimidine kinase: thiD.
4) 4-Amino-5-hydroxymethyl-2-methylpyrimidine diphosphate + 4-Methyl-5-(2-phosphooxyethyl)thiazole <=> Thiamin monophosphate. Reaction R03223. No gene is listed for this step.

[Reaction sequence 23 (genes listed for only part of it)]
1) Ammonia <=> L-Glutamine. ATP + L-Glutamate + Ammonia <=> ADP + Orthophosphate + L-Glutamine (R00253, EC 6.3.1.2). Catalysed by glutamine synthetase: glnA (LP475_05610).
2) L-Glutamine <=> Carbamoyl phosphate. Reaction R00575 (LP475_04770, LP475_04775), as in step 1 of reaction sequence 17.
3) Carbamoyl phosphate <=> L-Citrulline. Carbamoyl phosphate + L-Ornithine <=> Orthophosphate + L-Citrulline (R01398, EC 2.1.3.3). Catalysed by ornithine carbamoyltransferase: argF (LP475_02355).
4) L-Citrulline <=> N-(L-Arginino)succinate. Reaction R01954. No gene is listed for this step.
5) N-(L-Arginino)succinate <=> L-Arginine. Reaction R01086. No gene is listed for this step.
6) L-Arginine <=> CO2 + Ammonia. Reaction R13308. No gene is listed for this step.

This pathway is Metabolic pathways - Limosilactobacillus pontis.
KEGG pathway lpon01100
Class: Pathway map
